A KEGG organism pathway
Organism: Acinetobacter baumannii TCDC-AB0715 (Prokaryotes > Bacteria > other Gammaproteobacteria > Acinetobacter)
Derived from the reference map by orthology, which does not show that the pathway is active here.

## Genes
  ABTW07_0045: peptidyl-prolyl cis-trans isomerase [K03767; EC 5.2.1.8]

The pathway described above: Viral life cycle - HIV-1 - Acinetobacter baumannii TCDC-AB0715
KEGG pathway abd03250
Class: Genetic Information Processing > Information processing in viruses
